A KEGG organism pathway
Organism: Thermococcus sp. 4557 (Prokaryotes > Archaea > Methanobacteriota > Thermococcus)
Derived from the reference map by orthology, which does not show that the pathway is active here.

Reactions
- FMN => FAD. ATP + FMN <=> Diphosphate + FAD (R00161, EC 2.7.7.2). Catalysed by FAD synthetase: GQS_09390.
- Riboflavin => FMN. CTP + Riboflavin <=> CDP + FMN (R08574, EC 2.7.1.161). Catalysed by riboflavin kinase, archaea type: GQS_02300.
- Dimethylallyl phosphate + Reduced FMN => Prenylated FMNH2. Dimethylallyl phosphate + Reduced FMN <=> Prenylated FMNH2 + Orthophosphate (R11225, EC 2.5.1.129). Catalysed by flavin prenyltransferase: GQS_01655.

This pathway is Riboflavin metabolism - Thermococcus sp. 4557.
KEGG pathway the00740
Class: Metabolism > Metabolism of cofactors and vitamins
